Path2Models BMID000000141316: Pyrimidine metabolism
Organism: Vibrio vulnificus (strain YJ016)
81 reactions and 86 genes.
The model assigns no subsystems; reactions are grouped by the KEGG pathway of their KEGG reaction, so a group may be only a fragment of its pathway. Arrows are two-way because the pipeline did not curate directions.

1. ATP:UMP phosphotransferase (MNXR56029_i), EC 2.7.4.14, 2.7.4.22, 2.7.4.25, 2.7.4.4
   UDP + ADP ⇌ ATP + UMP(2-)  (intracellular)
   Genes: VV2555 or VV1299 or MetaCyc_GJ9W_1354_MONOMER or MetaCyc_GJ9W_2614_MONOMER

2. UMP:diphosphate phospho-alpha-D-ribosyltransferase (MNXR56037_i), EC 2.4.2.9
   uracil + 5-phosphoribosyl diphosphate ⇌ diphosphate(3-) + UMP(2-)  (intracellular)
   Genes: VV2514 or MetaCyc_GJ9W_2573_MONOMER

3. Orotidine-5'-phosphate:diphosphate phospho-alpha-D-ribosyl-transferase (MNXR55810_i), EC 2.4.2.10
   orotate + 5-phosphoribosyl diphosphate ⇌ diphosphate(3-) + orotidine 5'-phosphate(3-)  (intracellular)
   Genes: VV0280 or MetaCyc_GJ9W_298_MONOMER

4. orotidine-5'-phosphate carboxy-lyase (UMP-forming) (MNXR3967_i), EC 4.1.1.23
   H(+) + orotidine 5'-phosphate(3-) ⇌ CO(2) + UMP(2-)  (intracellular)
   Genes: VV1304 or MetaCyc_GJ9W_1359_MONOMER

5. ATP:uridine 5'-phosphotransferase (MNXR5306_i), EC 2.7.1.48
   H(+) + ADP + UMP(2-) ⇌ uridine + ATP  (intracellular)
   Genes: VV1261 or MetaCyc_GJ9W_1316_MONOMER

6. UTP:uridine 5'-phosphotransferase (MNXR59210_i), EC 2.7.1.48
   2 H(+) + UDP + UMP(2-) ⇌ UTP (3-) + uridine  (intracellular)
   Genes: VV1261

7. GTP:uridine 5'-phosphotransferase (MNXR56043_i), EC 2.7.1.48
   H(+) + uridine + GTP ⇌ H(+) + GDP(2-) + UMP(2-)  (intracellular)
   Genes: VV1261 or MetaCyc_GJ9W_1316_MONOMER

8. GTP:cytidine 5'-phosphotransferase (MNXR55181_i), EC 2.7.1.-, 2.7.1.48
   H(+) + cytidine + GTP ⇌ H(+) + GDP(2-) + CMP  (intracellular)
   Genes: VV1261

9. ITP:uridine 5'-phosphotransferase (MNXR56044_i), EC 2.7.1.48
   2 H(+) + UMP(2-) + IDP ⇌ uridine + ITP(3-)  (intracellular)
   Genes: VV1261

10. ITP:cytidine 5'-phosphotransferase (MNXR59209_i), EC 2.7.1.48
   2 H(+) + CMP + IDP ⇌ cytidine + ITP(3-)  (intracellular)
   Genes: VV1261

11. ATP:cytidine 5'-phosphotransferase (MNXR1376_i), EC 2.7.1.-, 2.7.1.48, 2.7.1.76
   H(+) + CMP + ADP ⇌ ATP + cytidine  (intracellular)
   Genes: VV1261

12. UTP:cytidine 5'-phosphotransferase (MNXR59163_i), EC 2.7.1.48
   2 H(+) + UDP + CMP ⇌ UTP (3-) + cytidine  (intracellular)
   Genes: VV1261

13. dATP:cytidine 5'-phosphotransferase (MNXR59265_i), EC 2.7.1.48
   H(+) + CMP + dADP ⇌ dATP + cytidine  (intracellular)
   Genes: VV1261

14. dGTP:cytidine 5'-phosphotransferase (MNXR59318_i), EC 2.7.1.48
   2 H(+) + CMP + dGDP ⇌ cytidine + dGTP(3-)  (intracellular)
   Genes: VV1261

15. dTTP:cytidine 5'-phosphotransferase (MNXR59319_i), EC 2.7.1.48
   2 H(+) + dTDP + CMP ⇌ cytidine + dTTP(3-)  (intracellular)
   Genes: VV1261

16. dCTP:cytidine 5'-phosphotransferase (MNXR59359_i), EC 2.7.1.48
   2 H(+) + CMP + dCDP ⇌ cytidine + dCTP(3-)  (intracellular)
   Genes: VV1261

17. dUTP:cytidine 5'-phosphotransferase (MNXR59360_i), EC 2.7.1.48
   2 H(+) + CMP + dUDP ⇌ cytidine + dUTP(3-)  (intracellular)
   Genes: VV1261

18. Cytidine-5'-monophosphate phosphohydrolase (MNXR3877_i), EC 3.1.3.1, 3.1.3.2, 3.1.3.5
   H2O + CMP ⇌ cytidine + phosphate  (intracellular)
   Genes: VV0936 or VV1113 or VV2812 or VVA0742

19. Cytidine aminohydrolase (MNXR1374_i), EC 3.5.4.5
   H(+) + H2O + cytidine ⇌ NH4(+) + uridine  (intracellular)
   Genes: VV1962 or MetaCyc_GJ9W_2019_MONOMER

20. UTP:ammonia ligase (ADP-forming) (MNXR1317_i), EC 6.3.4.2
   2 H(+) + CTP(3-) + ADP + phosphate ⇌ UTP (3-) + NH4(+) + ATP  (intracellular)
   Genes: VV2819

21. Cytosine aminohydrolase (MNXR1306_i), EC 3.5.4.1
   H(+) + H2O + cytosine ⇌ NH4(+) + uracil  (intracellular)
   Genes: VVA1255 or MetaCyc_GJ9W_3160_MONOMER or MetaCyc_GJ9W_4652_MONOMER

22. dCMP aminohydrolase (MNXR1461_i), EC 3.5.4.12, 3.5.4.14
   H(+) + H2O + dCMP(2-) ⇌ NH4(+) + dUMP  (intracellular)
   Genes: VVA1080 or MetaCyc_GJ9W_4477_MONOMER

23. ATP:dUMP phosphotransferase (MNXR56041_i), EC 2.7.4.14, 2.7.4.22, 2.7.4.25, 2.7.4.4, 2.7.4.9, 2.7.4.-
   dUDP + ADP ⇌ dUMP + ATP  (intracellular)
   Genes: VV1280

24. ATP:deoxyuridine 5'-phosphotransferase (MNXR1812_i), EC 2.7.1.21, 2.7.1.76
   H(+) + dUMP + ADP ⇌ ATP + 2'-deoxyuridine  (intracellular)
   Genes: VV1363 or MetaCyc_GJ9W_1418_MONOMER

25. Deoxycytidine aminohydrolase (MNXR1478_i), EC 3.5.4.14, 3.5.4.5
   H(+) + H2O + 2'-deoxycytidine ⇌ NH4(+) + 2'-deoxyuridine  (intracellular)
   Genes: VV1962 or MetaCyc_GJ9W_2019_MONOMER

26. deoxyuridine:orthophosphate 2-deoxy-D-ribosyltransferase (MNXR1813_i), EC 2.4.2.1, 2.4.2.2, 2.4.2.23, 2.4.2.4
   2'-deoxyuridine + phosphate ⇌ uracil + 2-deoxy-alpha-D-ribose 1-phosphate(2-)  (intracellular)
   Genes: VV2676 or VVA0354 or VV2678 or MetaCyc_GJ9W_2737_MONOMER

27. thymidine:phosphate deoxy-alpha-D-ribosyltransferase (MNXR5093_i), EC 2.4.2.2, 2.4.2.4
   thymidine + phosphate ⇌ thymine + 2-deoxy-alpha-D-ribose 1-phosphate(2-)  (intracellular)
   Genes: VV2678 or MetaCyc_GJ9W_2737_MONOMER

28. 5-Methylcytosine aminohydrolase (MNXR9867_i), EC 3.5.4.1
   H(+) + H2O + 5-methylcytosine ⇌ NH4(+) + thymine  (intracellular)
   Genes: VVA1255

29. dCTP aminohydrolase (MNXR1475_i), EC 3.5.4.13, 3.5.4.14
   H(+) + H2O + dCTP(3-) ⇌ NH4(+) + dUTP(3-)  (intracellular)

30. dUTP:uridine 5'-phosphotransferase (MNXR59355_i), EC 2.7.1.48
   2 H(+) + dUDP + UMP(2-) ⇌ uridine + dUTP(3-)  (intracellular)
   Genes: VV1261

31. 2'-Deoxyuridine 5'-triphosphate:oxydized-thioredoxin 2'-oxidoreductase (MNXR4651_i), EC 1.17.4.2
   thioredoxin disulfide + H2O + dUTP(3-) ⇌ UTP (3-) + thioredoxin  (intracellular)
   Genes: VVA0895

32. 2'-Deoxyuridine 5'-diphosphate:oxidized-thioredoxin 2'-oxidoreductase (MNXR55892_i), EC 1.17.4.1
   thioredoxin + UDP ⇌ thioredoxin disulfide + H2O + dUDP  (intracellular)
   Genes: VV1243 or VV1244 or MetaCyc_GJ9W_1298_MONOMER or MetaCyc_GJ9W_1299_MONOMER

33. ATP:dUDP phosphotransferase (MNXR55763_i), EC 2.7.4.6
   H(+) + ATP + dUDP ⇌ dUTP(3-) + ADP  (intracellular)
   Genes: VV0763 or MetaCyc_GJ9W_791_MONOMER

34. dUTP nucleotidohydrolase (MNXR1816_i), EC 3.6.1.19, 3.6.1.23
   H2O + dUTP(3-) ⇌ H(+) + diphosphate(3-) + dUMP  (intracellular)
   Genes: VV2879

35. 5,10-Methylenetetrahydrofolate:dUMP C-methyltransferase (MNXR5095_i), EC 2.1.1.45
   (6R)-5,10-methylenetetrahydrofolate + dUMP ⇌ dTMP + dihydrofolate(2-)  (intracellular)
   Genes: VV0679 or MetaCyc_GJ9W_699_MONOMER

36. ATP:dTMP phosphotransferase (MNXR55303_i), EC 2.7.4.12, 2.7.4.9
   dTDP + ADP ⇌ dTMP + ATP  (intracellular)
   Genes: VV1280 or MetaCyc_GJ9W_2249_MONOMER or MetaCyc_GJ9W_1335_MONOMER

37. Thymidylate 5'-phosphohydrolase (MNXR3878_i), EC 3.1.3.35, 3.1.3.5
   H2O + dTMP ⇌ thymidine + phosphate  (intracellular)
   Genes: VV0936 or VV1113 or VV2812 or VVA0742

38. ATP:thymidine 5'-phosphotransferase (MNXR5091_i), EC 2.7.1.21
   H(+) + dTMP + ADP ⇌ ATP + thymidine  (intracellular)
   Genes: VV1363 or MetaCyc_GJ9W_1418_MONOMER

39. UTP:RNA uridylyltransferase (MNXR59158_i), EC 2.7.7.48, 2.7.7.52, 2.7.7.6
   diphosphate(3-) + A 3'-phosphopolynucleotide ⇌ UTP (3-) + A 3'-phosphopolynucleotide  (intracellular)
   Genes: VV0242 or VV0399 or VV3158 or VV3159

40. polyribonucleotide:phosphate uridylyltransferase (MNXR59153_i), EC 2.7.7.8
   UDP + A 3'-phosphopolynucleotide ⇌ A 3'-phosphopolynucleotide + phosphate  (intracellular)
   Genes: VV2697

41. CTP:RNA cytidylyltransferase (DNA-directed) (MNXR59157_i), EC 2.7.7.48, 2.7.7.6
   A 3'-phosphopolynucleotide + CTP(3-) ⇌ diphosphate(3-) + A 3'-phosphopolynucleotide  (intracellular)
   Genes: VV0242 or VV0399 or VV3158 or VV3159

42. polyribonucleotide:phosphate cytidylyltransferase (MNXR59155_i), EC 2.7.7.8
   CDP + A 3'-phosphopolynucleotide ⇌ A 3'-phosphopolynucleotide + phosphate  (intracellular)
   Genes: VV2697

43. Deoxycytidine triphosphate:DNA deoxynucleotidyltransferase (DNA-directed) (MNXR14584_i), EC 2.7.7.7
   diphosphate(3-) + DNA ⇌ dCTP(3-) + DNA  (intracellular)
   Genes: VV0012 or VV0186 or VV0909 or VV1281 or VV2101 or VV2411 or VV2529 or VV2541 or VV2687 or VV2908 or VV3132 or VVA1405 or VVA1495

44. dCTP:uridine 5'-phosphotransferase (MNXR59354_i), EC 2.7.1.48
   2 H(+) + dCDP + UMP(2-) ⇌ uridine + dCTP(3-)  (intracellular)
   Genes: VV1261

45. 2'-Deoxyuridine 5'-triphosphate:oxydized-thioredoxin 2'-oxidoreductase (MNXR4649_i), EC 1.17.4.2
   thioredoxin + CTP(3-) ⇌ thioredoxin disulfide + H2O + dCTP(3-)  (intracellular)
   Genes: VVA0895

46. ATP:dCDP phosphotransferase (MNXR55764_i), EC 2.7.4.6
   H(+) + ATP + dCDP ⇌ dCTP(3-) + ADP  (intracellular)
   Genes: VV0763 or MetaCyc_GJ9W_791_MONOMER

47. NADPH:oxidized-thioredoxin oxidoreductase (MNXR5117_i), EC 1.6.4.5, 1.8.1.9
   H(+) + thioredoxin disulfide + NADPH ⇌ thioredoxin + NADP(+)  (intracellular)
   Genes: VV1455 or MetaCyc_GJ9W_1510_MONOMER

48. 2'-Deoxycytidine diphosphate:oxidized-thioredoxin 2'-oxidoreductase (MNXR55890_i), EC 1.17.4.1
   thioredoxin + CDP ⇌ thioredoxin disulfide + H2O + dCDP  (intracellular)
   Genes: VV1243 or VV1244

49. ATP:dCMP phosphotransferase (MNXR55188_i), EC 2.7.4.14, 2.7.4.25, 2.7.4.-
   dCDP + ADP ⇌ dCMP(2-) + ATP  (intracellular)
   Genes: VV1299 or MetaCyc_GJ9W_1354_MONOMER

50. 2'-Deoxycytidine 5'-monophosphate phosphohydrolase (MNXR3876_i), EC 3.1.3.-, 3.1.3.5
   H2O + dCMP(2-) ⇌ 2'-deoxycytidine + phosphate  (intracellular)
   Genes: VV0936 or VV1113 or VV2812 or VVA0742

51. dCDP nucleotidohydrolase (MNXR55753_i), EC 3.6.1.12, 3.6.1.15, 3.6.1.19, 3.6.1.6, 3.6.1.9
   H2O + dCDP ⇌ H(+) + dCMP(2-) + phosphate  (intracellular)
   Genes: VV1299

52. dATP:uridine 5'-phosphotransferase (MNXR59266_i), EC 2.7.1.48
   H(+) + dADP + UMP(2-) ⇌ dATP + uridine  (intracellular)
   Genes: VV1261

53. dGTP:uridine 5'-phosphotransferase (MNXR59295_i), EC 2.7.1.48
   2 H(+) + dGDP + UMP(2-) ⇌ uridine + dGTP(3-)  (intracellular)
   Genes: VV1261

54. dTTP:uridine 5'-phosphotransferase (MNXR59320_i), EC 2.7.1.48
   2 H(+) + dTDP + UMP(2-) ⇌ uridine + dTTP(3-)  (intracellular)
   Genes: VV1261

55. deoxythymidine triphosphate:DNA deoxynucleotidyltransferase (DNA-directed) (MNXR14585_i), EC 2.7.7.7
   diphosphate(3-) + DNA ⇌ dTTP(3-) + DNA  (intracellular)
   Genes: VV0012 or VV0186 or VV0909 or VV1281 or VV2101 or VV2411 or VV2529 or VV2541 or VV2687 or VV2908 or VV3132 or VVA1405 or VVA1495

56. ATP:dTDP phosphotransferase (MNXR55761_i), EC 2.7.4.6
   H(+) + dTDP + ATP ⇌ dTTP(3-) + ADP  (intracellular)
   Genes: VV0763 or MetaCyc_GJ9W_791_MONOMER

57. Uridine 5'-monophosphate phosphohydrolase (MNXR3875_i), EC 3.1.3.1, 3.1.3.2, 3.1.3.25, 3.1.3.31, 3.1.3.5, 3.1.4.16
   H2O + UMP(2-) ⇌ uridine + phosphate  (intracellular)
   Genes: VV0936 or VV1113 or VV2812 or VVA0742

58. Uridine:phosphate alpha-D-ribosyltransferase (MNXR4548_i), EC 2.4.2.2, 2.4.2.3
   uridine + phosphate ⇌ uracil + alpha-D-ribose 1-phosphate(2-)  (intracellular)
   Genes: VV2377 or VVA0211 or MetaCyc_GJ9W_3598_MONOMER or MetaCyc_GJ9W_2435_MONOMER

59. uracil hydro-lyase (adding D-ribose 5-phosphate;pseudouridine-5'-phosphate-forming) (MNXR56054_i), EC 3.2.-.-, 4.2.1.70
   H2O + pseudouridine 5'-phosphate(2-) ⇌ uracil + D-ribose 5-phosphate  (intracellular)
   Genes: MetaCyc_GJ9W_3541_MONOMER or MetaCyc_GJ9W_3016_MONOMER

60. 5,6-Dihydrouracil:NAD+ oxidoreductase (MNXR5810_i), EC 1.3.1.1
   H(+) + NADH(2-) + uracil ⇌ 5,6-dihydrouracil + NAD(+)  (intracellular)
   Genes: MetaCyc_GJ9W_890_MONOMER

61. (S)-dihydroorotate:NAD+ oxidoreductase (MNXR5700_i), EC 1.3.1.14, 1.3.3.2, 1.3.99.11
   H(+) + NADH(2-) + orotate ⇌ (S)-dihydroorotate + NAD(+)  (intracellular)
   Genes: VV1654

62. (S)-dihydroorotate amidohydrolase (MNXR1576_i), EC 3.5.2.3
   H2O + (S)-dihydroorotate ⇌ H(+) + N-carbamoyl-L-aspartate(2-)  (intracellular)
   Genes: VVA0407 or MetaCyc_GJ9W_3800_MONOMER

63. carbamoyl-phosphate:L-aspartate carbamoyltransferase (MNXR856_i), EC 2.1.3.2
   H(+) + N-carbamoyl-L-aspartate(2-) + phosphate ⇌ carbamoyl phosphate(2-) + L-aspartate(1-)  (intracellular)
   Genes: VV2920 or VV2921 or MetaCyc_GJ9W_3012_MONOMER or MetaCyc_GJ9W_3013_MONOMER

64. hydrogen-carbonate:L-glutamine amido-ligase (ADP-forming, carbamate-phosphorylating) (MNXR33037_i), EC 6.3.5.5
   H2O + 2 ATP + L-glutamine zwitterion + bicarbonate ⇌ 2 H(+) + carbamoyl phosphate(2-) + 2 ADP + L-glutamate + phosphate  (intracellular)
   Genes: VV0624 or VV0625 or MetaCyc_GJ9W_644_MONOMER or MetaCyc_GJ9W_645_MONOMER

65. UTP:L-glutamine amido-ligase (ADP-forming) (MNXR32700_i), EC 6.3.4.2
   2 H(+) + CTP(3-) + ADP + L-glutamate + phosphate ⇌ UTP (3-) + H2O + ATP + L-glutamine zwitterion  (intracellular)
   Genes: VV2819 or MetaCyc_GJ9W_2888_MONOMER

66. ATP:UDP phosphotransferase (MNXR55759_i), EC 2.7.4.6
   H(+) + UDP + ATP ⇌ UTP (3-) + ADP  (intracellular)
   Genes: VV0763 or MetaCyc_GJ9W_791_MONOMER

67. Uridine triphosphate pyrophosphohydrolase (MNXR3903_i), EC 3.1.3.31, 3.1.4.1, 3.6.1.19, 3.6.1.23, 3.6.1.8, 3.6.1.9
   H(+) + diphosphate(3-) + UMP(2-) ⇌ UTP (3-) + H2O  (intracellular)
   Genes: VV2820 or VV2879

68. UTP phosphohydrolase (MNXR55756_i), EC 3.1.3.31, 3.1.3.8, 3.6.1.15, 3.6.1.28, 3.6.1.3, 3.6.1.39, 3.6.1.5, 3.6.1.6, 3.6.1.9, 3.6.3.44, 3.6.4.1, 3.6.4.12, 3.6.4.13, 3.6.4.2, 3.6.4.8, 3.6.4.9
   H(+) + H(+) + UDP + phosphate ⇌ UTP (3-) + H2O  (intracellular)

69. (S)-dihydroorotate:fumarate oxidoreductase (MNXR9364_i), EC 1.3.98.1
   orotate + succinate(2-) ⇌ (S)-dihydroorotate + fumarate(2-)  (intracellular)
   Genes: VV1654 or MetaCyc_GJ9W_1711_MONOMER

70. (S)-dihydroorotate:quinone oxidoreductase (MNXR59294_i), EC 1.3.5.2
   orotate + a quinol ⇌ a quinone + (S)-dihydroorotate  (intracellular)
   Genes: VV1654

71. 5,6-Dihydrothymine:NAD+ oxidoreductase (MNXR9422_i), EC 1.3.1.1
   H(+) + NADH(2-) + thymine ⇌ 5,6-dihydrothymine + NAD(+)  (intracellular)
   Genes: MetaCyc_GJ9W_890_MONOMER

72. CTP diphosphohydrolase (diphosphate-forming) (MNXR3899_i), EC 3.6.1.-, 3.6.1.19, 3.6.1.8
   H2O + CTP(3-) ⇌ H(+) + diphosphate(3-) + CMP  (intracellular)
   Genes: VV2820

73. UDP-glucose glucophosphohydrolase (MNXR39729_i), EC 3.6.1.45, 3.6.1.8, 3.6.1.9
   H2O + UDP-D-glucose(2-) ⇌ 2 H(+) + UMP(2-) + alpha-D-glucose 1-phosphate(2-)  (intracellular)
   Genes: VV2820

74. UDP phosphohydrolase (MNXR55754_i), EC 3.1.3.31, 3.6.1.15, 3.6.1.22, 3.6.1.42, 3.6.1.5, 3.6.1.6, 3.6.1.9, 3.6.4.9
   UDP + H2O ⇌ H(+) + UMP(2-) + phosphate  (intracellular)

75. 2',3'-Cyclic UMP 3'-nucleotidohydrolase (MNXR34_i), EC 3.1.4.16
   H2O + 2',3'-cyclic UMP ⇌ H(+) + 3'-UMP  (intracellular)
   Genes: VV0409

76. 2',3'-Cyclic CMP 3'-nucleotidohydrolase (MNXR35_i), EC 3.1.4.16
   H2O + 2',3'-cyclic CMP ⇌ H(+) + 3'-CMP  (intracellular)
   Genes: VV0409

77. ATP:pseudouridine 5'-phosphotransferase (MNXR8046_i), EC 2.7.1.83
   H(+) + pseudouridine 5'-phosphate(2-) + ADP ⇌ ATP + pseudouridine  (intracellular)

78. ATP:CDP phosphotransferase (MNXR55760_i), EC 2.7.4.3, 2.7.4.6
   H(+) + CDP + ATP ⇌ CTP(3-) + ADP  (intracellular)
   Genes: VV0763 or MetaCyc_GJ9W_791_MONOMER

79. CTP phosphohydrolase (MNXR55788_i), EC 3.1.3.2, 3.1.3.8, 3.1.4.16, 3.1.4.37, 3.6.1.15, 3.6.1.28, 3.6.1.3, 3.6.1.5, 3.6.1.6, 3.6.1.9, 3.6.3.44, 3.6.4.1, 3.6.4.12, 3.6.4.13, 3.6.4.2, 3.6.4.8, 3.6.4.9
   H2O + CTP(3-) ⇌ H(+) + CDP + phosphate  (intracellular)
   Genes: MetaCyc_GJ9W_728_MONOMER

80. ATP:CMP phosphotransferase (MNXR55182_i), EC 2.7.4.14, 2.7.4.25, 2.7.4.3
   CDP + ADP ⇌ ATP + CMP  (intracellular)
   Genes: VV1299 or MetaCyc_GJ9W_1354_MONOMER

81. CDP phosphohydrolase (MNXR59079_i), EC 3.1.3.2, 3.1.3.31, 3.1.4.16, 3.1.4.37, 3.6.1.15, 3.6.1.5, 3.6.1.6, 3.6.1.9, 3.6.4.9
   H2O + CDP ⇌ H(+) + CMP + phosphate  (intracellular)

Genes: VV1243, VV1244, MetaCyc_GJ9W_1298_MONOMER, MetaCyc_GJ9W_1299_MONOMER, VV2555, VV1299, MetaCyc_GJ9W_1354_MONOMER, MetaCyc_GJ9W_2614_MONOMER, VV0624, VV0625, MetaCyc_GJ9W_644_MONOMER, MetaCyc_GJ9W_645_MONOMER, VV2920, VV2921, MetaCyc_GJ9W_3012_MONOMER, MetaCyc_GJ9W_3013_MONOMER, VVA0407, MetaCyc_GJ9W_3800_MONOMER, VV1654, MetaCyc_GJ9W_1711_MONOMER, VV0280, MetaCyc_GJ9W_298_MONOMER, VV2697, VV0242, VV0399, VV3158, VV3159, VV0763, MetaCyc_GJ9W_791_MONOMER, VV2819, MetaCyc_GJ9W_2888_MONOMER, VV2514, MetaCyc_GJ9W_2573_MONOMER, VV1261, MetaCyc_GJ9W_1316_MONOMER, VV0936, VV1113, VV2812, VVA0742, VV2377, VVA0211, MetaCyc_GJ9W_3598_MONOMER, MetaCyc_GJ9W_2435_MONOMER, VV1962, MetaCyc_GJ9W_2019_MONOMER, VVA1255, MetaCyc_GJ9W_3160_MONOMER, MetaCyc_GJ9W_4652_MONOMER, VV1455, MetaCyc_GJ9W_1510_MONOMER, VVA0895, VV0012, VV0186, VV0909, VV1281, VV2101, VV2411, VV2529, VV2541, VV2687, VV2908, VV3132, VVA1405, VVA1495, VVA1080, MetaCyc_GJ9W_4477_MONOMER, VV1280, VV1363, MetaCyc_GJ9W_1418_MONOMER, VV2676, VVA0354, VV2678, MetaCyc_GJ9W_2737_MONOMER, VV0679, MetaCyc_GJ9W_699_MONOMER, MetaCyc_GJ9W_2249_MONOMER, MetaCyc_GJ9W_1335_MONOMER, VV1304, MetaCyc_GJ9W_1359_MONOMER, VV2820, VV2879, VV0409, MetaCyc_GJ9W_3541_MONOMER, MetaCyc_GJ9W_3016_MONOMER, MetaCyc_GJ9W_890_MONOMER, MetaCyc_GJ9W_728_MONOMER